# De Novo Triacylglycerol Biosynthesis TG(i-20:0/15:0/i-17:0) (SMP0039976, PW040880)

Organism: Homo sapiens
Category: Metabolic

## Description
A triglyceride (TG, triacylglycerol, TAG, or triacylglyceride) is an ester derived from glycerol and three fatty acids. Triglycerides are the main constituents of body fat in humans and other animals, as well as vegetable fat. They are also present in the blood to enable the bidirectional transference of adipose fat and blood glucose from the liver, and are a major component of human skin oils. (Wikipedia) De novo biosynthesis of triglycerides is also known as the phosphatidic acid pathway, and it is mainly associated with the liver and adipose tissue. All membrane-localized enzymes are coloured dark green in the image. First, dihydroxyacetone phosphate (or glycerone phosphate) from glycolysis is used by the cytosolic enzyme glycerol-3-phosphate dehydrogenase [NAD(+)] to synthesize sn-glycerol 3-phosphate. Second, the mitochondrial outer membrane enzyme glycerol-3-phosphate acyltransferase esterifies an acyl-group to the sn-1 position of sn-glycerol 3-phosphate to form 1-acyl-sn-glycerol 3-phosphate (lysophosphatidic acid or LPA). The next three steps are localized to the endoplasmic reticulum membrane. The enzyme 1-acyl-sn-glycerol-3-phosphate acyltransferase converts LPA into phosphatidic acid (1,2-diacyl-sn-glycerol 3-phosphate) by esterifying an acyl-group to the sn-2 position of the glycerol backbone. Next, magnesium-dependent phosphatidate phosphatase catalyzes the conversion of phosphatidic acid into diacylglycerol. Last, the enzyme diacylglycerol O-acyltransferase synthesizes triacylglycerol from diacylglycerol and a fatty acyl-CoA.

## Steps
1. NADH + Dihydroxyacetone phosphate + Hydrogen Ion => NAD + Glycerol 3-phosphate; catalyst: Glycerol-3-phosphate dehydrogenase [NAD(+)], cytoplasmic (GPD1)
2. Isoeicosanoyl-CoA + Glycerol 3-phosphate => Coenzyme A + LPA(i-20:0/0:0); catalyst: Glycerol-3-phosphate acyltransferase 1, mitochondrial (GPAM)
3. LPA(i-20:0/0:0) + Pentadecanoyl-CoA => Coenzyme A + PA(i-20:0/15:0); catalyst: 1-acyl-sn-glycerol-3-phosphate acyltransferase alpha (AGPAT1)
4. Water + PA(i-20:0/15:0) => DG(i-20:0/15:0/0:0) + Phosphate; catalyst: Phosphatidate phosphatase LPIN1 (LPIN1)
5. DG(i-20:0/15:0/0:0) + Isoheptadecanoyl-CoA => Coenzyme A + TG(i-20:0/15:0/i-17:0); catalyst: Diacylglycerol O-acyltransferase 1 (DGAT1)

## Linked pathways
Glycolysis via Dihydroxyacetone phosphate

## Proteins
Glycerol-3-phosphate acyltransferase 1, mitochondrial (GPAM, Q9HCL2); Glycerol-3-phosphate dehydrogenase [NAD(+)], cytoplasmic (GPD1, P21695); 1-acyl-sn-glycerol-3-phosphate acyltransferase alpha (AGPAT1, Q99943); Diacylglycerol O-acyltransferase 1 (DGAT1, O75907); Phosphatidate phosphatase LPIN1 (LPIN1, Q14693)

## Metabolites
Coenzyme A; DG(i-20:0/15:0/0:0); Dihydroxyacetone phosphate; Glycerol 3-phosphate; Hydrogen Ion; Isoeicosanoyl-CoA; Isoheptadecanoyl-CoA; LPA(i-20:0/0:0); NAD; NADH; PA(i-20:0/15:0); Pentadecanoyl-CoA; Phosphate; TG(i-20:0/15:0/i-17:0); Water

## References
PMID 18238778, PMID 21873652, PMID 16214399, PMID 8944226, PMID 24549054, PMID 7772607, PMID 14702039, PMID 17974005